Cardiolipin Biosynthesis CL(i-12:0/i-13:0/a-15:0/i-17:0)[rac] (SMP0382233)

Organism: Homo sapiens
Category: Metabolite Pathway / Metabolic

Reactions among these elements
1. Dihydroxyacetone phosphate + NADH => Glycerol 3-phosphate + NAD; catalysed by Glycerol-3-phosphate dehydrogenase [NAD(+)], cytoplasmic (GPD1)
2. Isododecanoyl-CoA + Glycerol 3-phosphate => Coenzyme A + LysoPA(i-12:0/0:0); catalysed by Glycerol-3-phosphate acyltransferase (GPAM)
3. LysoPA(i-12:0/0:0) + Isotridecanoyl-CoA => PA(i-12:0/i-13:0) + Coenzyme A; catalysed by 1-Acyl-sn-glycerol-3-phosphate acyltransferase epsilon (AGPAT5)
4. Cytidine triphosphate + PA(i-12:0/i-13:0) => Pyrophosphate + CDP-DG(i-12:0/i-13:0); catalysed by Phosphatidate cytidylyltransferase 2 (CDS2)
5. CDP-DG(i-12:0/i-13:0) + Glycerol 3-phosphate => PGP(i-12:0/i-13:0) + Cytidine monophosphate; catalysed by CDP-diacylglycerol--glycerol-3-phosphate 3-phosphatidyltransferase, mitochondrial (PGS1)

Proteins
Glycerol-3-phosphate dehydrogenase [NAD(+)], cytoplasmic (GPD1, P21695); 1-Acyl-sn-glycerol-3-phosphate acyltransferase epsilon (AGPAT5, Q9NUQ2); Phosphatidate cytidylyltransferase 2 (CDS2, O95674); CDP-diacylglycerol--glycerol-3-phosphate 3-phosphatidyltransferase, mitochondrial (PGS1, Q32NB8); Phosphatidylglycerophosphatase and protein-tyrosine phosphatase 1 (PTPMT1, Q8WUK0); Cardiolipin synthase (CRLS1, Q9UJA2); Glycerol-3-phosphate acyltransferase

Genes in the diagram
GPAM

Metabolites
CDP-DG(a-15:0/i-17:0); CDP-DG(i-12:0/i-13:0); Coenzyme A; Cytidine monophosphate; Cytidine triphosphate; Dihydroxyacetone phosphate; Glycerol 3-phosphate; Hydrogen Ion; Isododecanoyl-CoA; Isotridecanoyl-CoA; LysoPA(i-12:0/0:0); NAD; NADH; PA(i-12:0/i-13:0); PG(16:0/16:0); PGP(i-12:0/i-13:0); Phosphate; Pyrophosphate; Water

Description
Cardiolipin (CL) is an important component of the inner mitochondrial membrane where it constitutes about 20% of the total lipid composition. It is essential for the optimal function of numerous enzymes that are involved in mitochondrial energy metabolism (Wikipedia). Cardiolipin biosynthesis occurs mainly in the mitochondria, but there also exists an alternative synthesis route for CDP-diacylglycerol that takes place in the endoplasmic reticulum. This second route may supplement this pathway. All membrane-localized enzymes are coloured dark green in the image. First, dihydroxyacetone phosphate (or glycerone phosphate) from glycolysis is used by the cytosolic enzyme glycerol-3-phosphate dehydrogenase [NAD(+)] to synthesize sn-glycerol 3-phosphate. Second, the mitochondrial outer membrane enzyme glycerol-3-phosphate acyltransferase esterifies an acyl-group to the sn-1 position of sn-glycerol 3-phosphate to form 1-acyl-sn-glycerol 3-phosphate (lysophosphatidic acid or LPA). Third, the enzyme 1-acyl-sn-glycerol-3-phosphate acyltransferase converts LPA into phosphatidic acid (PA or 1,2-diacyl-sn-glycerol 3-phosphate) by esterifying an acyl-group to the sn-2 position of the glycerol backbone. PA is then transferred to the inner mitochondrial membrane to continue cardiolipin synthesis. Fourth, magnesium-dependent phosphatidate cytidylyltransferase catalyzes the conversion of PA into CDP-diacylglycerol. Fifth, CDP-diacylglycerol--glycerol-3-phosphate 3-phosphatidyltransferase synthesizes phosphatidylglycerophosphate (PGP). Sixth, phosphatidylglycerophosphatase and protein-tyrosine phosphatase dephosphorylates PGP to form phosphatidylglycerol (PG). Last, cardiolipin synthase catalyzes the synthesis of cardiolipin by transferring a phosphatidyl group from a second CDP-diacylglycerol to PG. It requires a divalent metal cation cofactor.

References
PMID 16678169, PMID 21173190, PMID 22409430, PMID 16460752, PMID 24549054, PMID 7772607, PMID 14702039, PMID 17974005